Reactions with no subsystem in Enterococcus faecium 1231408
Subsystem of AGORA2 Enterococcus faecium 1231408, a genome-scale metabolic model of Enterococcus faecium 1231408, version 2.01. It holds 9 reactions and 15 genes.

1. ATP synthase (four protons for one ATP) (ATPS4), EC 3.6.3.14
   ADP [cytosol] + 4 proton [extracellular space] + hydrogenphosphate [cytosol] -> ATP [cytosol] + Water [cytosol] + 3 proton [cytosol]
   Genes: EFUG_RS10745 and unknown gene and EFUG_RS10735 and unknown genes and EFUG_RS10740 and unknown gene and EFUG_RS10730 and EFUG_RS10750

2. Fe2 NAD oxidoreductase (FE2DH)
   2 Fe2+ + proton + Nicotinamide adenine dinucleotide <-> 2 Fe3+ + Nicotinamide adenine dinucleotide - reduced  (cytosol)
   Genes: EFUG_RS14260 or EFUG_RS16035

3. bio1
   0.0079397 10-Formyltetrahydrofolate + 0.0079397 2-Demethylmenaquinone 8 + 0.0079397 5-Methyltetrahydrofolate + 0.0079397 acyl carrier protein + 0.0018061 Peptidoglycan polymer (n subunits) + 0.0079397 Adenosylcobalamin + 0.0018061 Anteisoheptadecanoyllipoteichoic acid (n=24), linked, unsubstituted + 0.0018061 Anteisoheptadecanoyllipoteichoic acid (n=24), linked, N-acetyl-D-glucosamine + 0.0018061 Anteisoheptadecanoyllipoteichoic acid (n=24), linked, D-alanine substituted + 0.0018061 Anteisoheptadecanoyllipoteichoic acid (n=24), linked, glucose substituted + 0.26756 L-alanine + 0.0079397 S-Adenosyl-L-methionine + 0.1934 L-arginine + 0.14833 L-asparagine + 0.14833 L-aspartate + 41.2914 ATP + 0.0079397 calcium(2+) + 0.0079397 Chloride + 0.0085871 cardiolipin (tetraoctadecanoyl, n-C18:0) + 0.0085871 cardiolipin (14-methyl-hexadecanoyl, anteiso-C17) + 0.0085871 cardiolipin (15-methyl-hexadecanoyl, iso-C17) + 0.0079397 Coenzyme A + 0.0079397 Co2+ + 0.026124 CTP + 0.0079397 Cu2+ + 0.056954 L-cysteine + 0.015722 dATP + 0.011153 dCTP + 0.011153 dGTP + DNA replication + 0.015722 dTTP + 0.0079397 Flavin adenine dinucleotide oxidized + 0.0079397 Fe2+ + 0.0079397 Fe3+ + 0.261 L-glutamine + 0.261 L-glutamate + 0.40933 Glycine + 0.0018061 glycerol teichoic acid (n=45), linked, unsubstituted + 0.0018061 glycerol teichoic acid (n=45), linked, D-ala substituted + 0.0018061 glycerol teichoic acid (n=45), linked, glucose substituted + 0.0079397 Reduced glutathione + 0.042403 GTP + 41.257 proton + 0.081948 L-histidine + 0.0018061 Isoheptadecanoyllipoteichoic acid (n=24), linked, unsubstituted + 0.0018061 Isoheptadecanoyllipoteichoic acid (n=24), linked, N-acetyl-D-glucosamine + 0.0018061 Isoheptadecanoyllipoteichoic acid (n=24), linked, D-alanine substituted + 0.0018061 Isoheptadecanoyllipoteichoic acid (n=24), linked, glucose substituted + 0.27043 L-isoleucine + 0.0079397 potassium + 0.34746 L-leucine + 0.3237 L-lysine + 0.1135 L-methionine + 0.0079397 magnesium + 0.0079397 Mn2+ + 0.0079397 Menaquinone 8 + 0.0079397 Nicotinamide adenine dinucleotide + 0.0079397 Nicotinamide adenine dinucleotide phosphate + 0.0085871 phosphatidylethanolamine (dioctadecanoyl, n-C18:0) + 0.0085871 Phosphatidylethanolamine (14-methyl-hexadecanoyl, anteiso-C17) + 0.0085871 Phosphatidylethanolamine (15-methyl-hexadecanoyl, iso-C17) + 0.0085871 Phosphatidylglycerol (dioctadecanoyl, n-C18:0) + 0.0085871 Phosphatidylglycerol (14-methyl-hexadecanoyl, anteiso-C17) + 0.0085871 Phosphatidylglycerol (15-methyl-hexadecanoyl, iso-C17) + 0.17619 L-phenylalanine + 0.0079397 Protoheme + 0.16103 L-proline + Protein biosynthesis + 0.0079397 Putrescine + 0.0079397 Pyridoxal 5-phosphate + 0.0079397 Ubiquinone-8 + 0.0079397 Riboflavin + RNA transcription + 0.21675 L-serine + 0.0079397 Siroheme + 0.0079397 sulfate + 0.0079397 Spermidine + 0.0018061 Stearoyllipoteichoic acid (n=24), linked, unsubstituted + 0.0018061 Stearoyllipoteichoic acid (n=24), linked, N-acetyl-D-glucosamine + 0.0018061 Stearoyllipoteichoic acid (n=24), linked, D-alanine substituted + 0.0018061 Stearoyllipoteichoic acid (n=24), linked, glucose substituted + 0.0018061 minor teichoic acid (acetylgalactosamine glucose phosphate, n=30) + 0.0079397 5,6,7,8-Tetrahydrofolate + 0.0079397 Thiamine diphosphate + 0.18684 L-threonine + 0.054496 L-tryptophan + 0.11104 L-tyrosine + 0.0018061 Undecaprenyl diphosphate + 0.001806 UDP-D-glucuronate + 0.028225 UTP + 0.30772 L-valine + 0.0079397 Zinc -> 0.0072242 Peptidoglycan polymer (n-1 subunits) + 41.257 ADP + 0.0079397 apoprotein + Produced biomass + 0.0079397 Cobinamide + 0.0079397 5,6-Dimethylbenzimidazole + 45.354 Water + 41.2491 hydrogenphosphate + 0.1849 Diphosphate  (cytosol)

4. flavin reductase (NAD) (FLVRx), EC 1.5.1.36, 1.5.1.41
   proton + Nicotinamide adenine dinucleotide - reduced + Riboflavin -> Nicotinamide adenine dinucleotide + Reduced riboflavin  (cytosol)
   Genes: EFUG_RS13250

5. frdo (FRDO), EC 1.18.1.2
   Reduced ferredoxin + Nicotinamide adenine dinucleotide phosphate -> Oxidized ferredoxin + proton + Nicotinamide adenine dinucleotide phosphate - reduced  (cytosol)
   Genes: E6A31_RS10075 [WP_002287165.1]

6. NADH dehydrogenase (menaquinone-8 & 0 protons) (NADH10), EC 1.6.5.3
   proton + Menaquinone 8 + Nicotinamide adenine dinucleotide - reduced -> Menaquinol 8 + Nicotinamide adenine dinucleotide  (cytosol)
   Genes: E6A31_RS06170 [WP_002289543.1] or EFUG_RS16170 or WP_002287459.1 or E6A31_RS13415 [WP_002289023.1]

7. NADH dehydrogenase (ubiquinone-8 ) (NADH5), EC 1.6.5.3
   proton + Nicotinamide adenine dinucleotide - reduced + Ubiquinone-8 -> Nicotinamide adenine dinucleotide + Ubiquinol-8  (cytosol)
   Genes: WP_002287459.1 or E6A31_RS13415 [WP_002289023.1] or E6A31_RS06170 [WP_002289543.1] or EFUG_RS16170

8. NADH dehydrogenase (demethylmenaquinone-8 & 0 protons) (NADH9), EC 1.6.5.3
   2-Demethylmenaquinone 8 + proton + Nicotinamide adenine dinucleotide - reduced -> 2-Demethylmenaquinol 8 + Nicotinamide adenine dinucleotide  (cytosol)
   Genes: E6A31_RS13415 [WP_002289023.1] or WP_002287459.1 or E6A31_RS06170 [WP_002289543.1] or EFUG_RS16170

9. sn-glycerol 3-phosphate:quinone oxidoreductase (SNG3PQOR)
   Glycerol 3-phosphate + Chinone <-> Dihydroxyacetone phosphate + Hydroquinone  (cytosol)
   Genes: E6A31_RS10220 [WP_002287121.1] or WP_002312246.1